One subsystem of Model Exported from COBRA Toolbox (emilpaulitz/PCM), a genome-scale metabolic model of Arabidopsis thaliana: 3 reactions and 7 genes.

reaction | equation | compartment | EC | gene rule | PMID
L-cysteinylglycine dipeptidase | H2O, water + Cys-Gly => Glycine + Cysteine | chloroplast | 3.4.11.1, 3.4.11.2, 3.4.11.23, 3.4.13.- | AT4G30910 or LAP2 | -
gamma-L-glutamyl-L-cysteine:glycine ligase (ADP-forming) | Adenosine 5-triphosphate + Glycine + gamma-L-Glutamyl-L-cysteine => Adenosine 5-diphosphate + Orthophosphate + Glutathione + 2 H+, proton | chloroplast | 6.3.2.3 | GSH2 | -
L-glutamate:L-cysteine gamma-ligase (ADP-forming) | Adenosine 5-triphosphate + Glutamate + Cysteine => Adenosine 5-diphosphate + Orthophosphate + gamma-L-Glutamyl-L-cysteine | chloroplast | 6.3.2.2 | LOC122019803 or LOC122023656 or lcl_NC_056002.1_prot_XP_042433268.1_3431 or lcl_NC_056003.1_prot_XP_042437831.1_3632 | -

Genes: LOC122019803, LOC122023656, lcl_NC_056002.1_prot_XP_042433268.1_3431, lcl_NC_056003.1_prot_XP_042437831.1_3632, GSH2, AT4G30910, LAP2

Subsystem: MetaCyc:gamma-glutamyl cycle (plant pathway)